Pantothenate and CoA biosynthesis in Lactobacillus crispatus
Subsystem of Lactobacillus crispatus strain DISK12 (Tjmoutinho/Lactobacillus), a genome-scale metabolic model of Lactobacillus crispatus. It holds 9 reactions and 5 genes.
The model file names no subsystems; reactions are grouped by the subsystem or pathway that their identifiers have in BiGG, VMH, KEGG or MetaCyc, so a group may be only a fragment of its pathway.

1. ATP:pantothenate 4'-phosphotransferase, EC 2.7.1.33
   ATP + PAN ⇌ ADP + H+ + 4-phosphopantothenate  (cytosol)
   Genes: 47770_._138_._peg_._1020 or 47770_._138_._peg_._1020

2. (R)-4'-Phosphopantothenate:L-cysteine ligase, EC 6.3.2.5
   CTP + L-Cysteine + 4-phosphopantothenate → PPi + CMP + 2 H+ + (R)-4'-Phosphopantothenoyl-L-cysteine  (cytosol)
   Genes: 47770_._138_._peg_._1868

3. ATP:pantothenate 4'-phosphotransferase, EC 2.7.1.33
   ATP + N-Pantothenoylcysteine ⇌ ADP + H+ + (R)-4'-Phosphopantothenoyl-L-cysteine  (cytosol)
   Genes: 47770_._138_._peg_._1020

4. N-[(R)-4'-Phosphopantothenoyl]-L-cysteine carboxy-lyase, EC 4.1.1.36
   H+ + (R)-4'-Phosphopantothenoyl-L-cysteine → CO2 + Phosphopantetheine  (cytosol)
   Genes: 47770_._138_._peg_._1868 and 47770_._138_._peg_._1868

5. ATP:pantetheine-4'-phosphate adenylyltransferase, EC 2.7.7.3
   ATP + Phosphopantetheine ⇌ PPi + Dephospho-CoA  (cytosol)
   Genes: 47770_._138_._peg_._106

6. ATP:dephospho-CoA 3'-phosphotransferase, EC 2.7.1.24
   ATP + Dephospho-CoA → ADP + CoA + H+  (cytosol)
   Genes: 47770_._138_._peg_._705 or 47770_._138_._peg_._811

7. ATP:pantothenate 4'-phosphotransferase, EC 2.7.1.33, 2.7.1.34
   ATP + Pantetheine ⇌ ADP + H+ + Phosphopantetheine  (cytosol)
   Genes: 47770_._138_._peg_._1020

8. (R)-4'-Phosphopantothenate:L-cysteine ligase, EC 6.3.2.5, 6.3.2.51
   ATP + L-Cysteine + 4-phosphopantothenate → PPi + AMP + 2 H+ + (R)-4'-Phosphopantothenoyl-L-cysteine  (cytosol)
   Genes: 47770_._138_._peg_._1868

9. CoA:apo-[acyl-carrier-protein] pantetheinephosphotransferase, EC 2.7.8.-, 2.7.8.7
   CoA + apo-ACP → Adenosine 3-5-bisphosphate + ACP  (cytosol)

Genes: 47770_._138_._peg_._1868, 47770_._138_._peg_._705, 47770_._138_._peg_._811, 47770_._138_._peg_._106, 47770_._138_._peg_._1020